RNA degradation - Allobosea sp. RAC05
KEGG pathway bos03018
Organism: Allobosea sp. RAC05 (Prokaryotes > Bacteria > Alphaproteobacteria > Allobosea)
Derived from the reference map by orthology, which does not show that the pathway is active here.
Class: Genetic Information Processing > Folding, sorting and degradation

The correct processing, quality control and turnover of cellular RNA molecules are critical to many aspects in the expression of genetic information. In eukaryotes, two major pathways of mRNA decay exist and both pathways are initiated by poly(A) shortening of the mRNA. In the 5' to 3' pathway, this is followed by decapping which then permits the 5' to 3' exonucleolytic degradation of transcripts. In the 3' to 5' pathway, the exosome, a large multisubunit complex, plays a key role. The exosome exists in archaeal cells, too. In bacteria, endoribonuclease E, a key enzyme involved in RNA decay and processing, organizes a protein complex called degradosome. RNase E or R interacts with the phosphate-dependent exoribonuclease polynucleotide phosphorylase, DEAD-box helicases, and additional factors in the RNA-degrading complex.

Genes:
- BSY19_4544: NUDIX domain protein [K08311; EC 3.6.1.-]
- BSY19_2797: ribonuclease, Rne/Rng family domain protein [K08300; EC 3.1.26.12]
- eno (BSY19_2343): phosphopyruvate hydratase [K01689; EC 4.2.1.11]
- pnp (BSY19_315): polyribonucleotide nucleotidyltransferase [K00962; EC 2.7.7.8]
- BSY19_1675: DEAD/DEAH box helicase family protein [K11927; EC 5.6.2.7]
- rnr (BSY19_2369): ribonuclease R [K12573; EC 3.1.13.1]
- BSY19_3525: DEAD/DEAH box helicase family protein [K05592; EC 5.6.2.7]
- BSY19_4936: ATP-dependent DNA helicase, RecQ family protein [K03654; EC 5.6.2.4]
- recQ (BSY19_411): ATP-dependent DNA helicase RecQ [K03654; EC 5.6.2.4]
- rho (BSY19_299): transcription termination factor Rho [K03628]
- BSY19_2484: RNA-metabolising metallo-beta-lactamase family protein [K12574; EC 3.1.-.-]
- BSY19_5322: RNA-metabolising metallo-beta-lactamase family protein [K12574; EC 3.1.-.-]
- dnaK (BSY19_547): chaperone protein DnaK [K04043]
- groL (BSY19_1735): chaperonin GroL [K04077; EC 5.6.1.7]
- hfq (BSY19_2707): RNA chaperone Hfq [K03666]
- ppk1 (BSY19_2805): polyphosphate kinase 1 [K00937; EC 2.7.4.1]
- ppk2 (BSY19_4253): polyphosphate kinase 2 [K22468; EC 2.7.4.34]
- ppk2 (BSY19_2375): polyphosphate kinase 2 [K22468; EC 2.7.4.34]
- BSY19_3815: poly A polymerase head domain protein [K00970; EC 2.7.7.19]
